AGORA2 Enterococcus faecium VRE 84: Starch and sucrose metabolism
Organism: Enterococcus faecium VRE 84
10 reactions and 13 genes.

reaction | equation | compartment | EC | gene rule | PMID
BGLA: 1,4-beta-D-Glucan glucohydrolase | cellobiose + Water => 2 D-glucose | cytosol | 3.2.1.21 | SMG_RS17745 or SMG_RS06915 or SMG_RS09530 or SMG_RS05445 or SMG_RS11835 | -
MADGBG: beta-glucosidase (methyl-alpha-D-glucoside) | Water + alpha-Methyl-D-glucoside <=> D-glucose + methanol | cytosol | 3.2.1.21 | SMG_RS11835 or SMG_RS05445 or SMG_RS17745 or SMG_RS06915 or SMG_RS09530 | -
MBDGBG: beta-glucosidase | Water + beta-Methylglucoside <=> D-glucose + methanol | cytosol | 3.2.1.21 | SMG_RS05445 or SMG_RS11835 or SMG_RS06915 or SMG_RS17745 or SMG_RS09530 | -
MLTP4: Maltose phosphorylase | Maltose + hydrogenphosphate <=> beta D-Glucose 1-phosphate + D-glucose | cytosol | 2.4.1.8 | (SMG_RS05865 or SMG_RS17350) and (SMG_RS05865 or SMG_RS17350) | -
TREGLUDR2: alpha,alpha-Trehalose:orthophosphate beta-D-glucosyltransferase | hydrogenphosphate + Trehalose <=> beta D-Glucose 1-phosphate + D-glucose | cytosol | 2.4.1.64 | (SMG_RS05865 or SMG_RS17350) and (SMG_RS05865 or SMG_RS17350) | -
FFSD: beta-fructofuranosidase | Water + Sucrose 6-phosphate => D-Fructose + D-Glucose 6-phosphate | cytosol | 3.2.1.26 | SMG_RS16370 | -
MALT: Alpha-Glucosidase | Water + Maltose => 2 D-glucose | cytosol | 3.2.1.20 | SMG_RS10170 | -
MALT6PH: maltose-6-phosphate hydrolase | Water + Maltose 6-phosphate => D-Glucose 6-phosphate + D-glucose | cytosol | 3.2.1.122 | SMG_RS20145 or SMG_RS11990 | -
MALTATr: maltose O-acetyltransferase | Acetyl-CoA + Maltose <=> Acetyl-maltose + Coenzyme A | cytosol | 2.3.1.79 | SMG_RS04860 | -
TRE6PH: trehalose-6-phosphate hydrolase | Water + alpha,alpha-Trehalose 6-phosphate => D-Glucose 6-phosphate + D-glucose | cytosol | 3.2.1.93 | SMG_RS06060 | -

Genes: SMG_RS17745, SMG_RS06915, SMG_RS09530, SMG_RS05445, SMG_RS11835, SMG_RS16370, SMG_RS10170, SMG_RS20145, SMG_RS11990, SMG_RS04860, SMG_RS05865, SMG_RS17350, SMG_RS06060